One subsystem of SRR9274990.asm1 (Gibbons-Lab/2021_microbiome_course_data), a genome-scale metabolic model of an organism or community that the file does not name: 3 reactions and 5 genes.
The model file names no subsystems; reactions are grouped by the subsystem or pathway that their identifiers have in BiGG, VMH, KEGG or MetaCyc, so a group may be only a fragment of its pathway.

reaction | equation | compartment | EC | gene rule | PMID
GABA transport via ABC system  periplasm | 4-Aminobutanoate [periplasm] + ATP [cytosol] + H2O [cytosol] → 4-Aminobutanoate [cytosol] + ADP [cytosol] + H+ [cytosol] + Phosphate [cytosol] | several | - | k141_19_100 | -
Phenylacetaldehyde transport via ABC system  periplasm | ATP [cytosol] + H2O [cytosol] + Phenylacetaldehyde [periplasm] → ADP [cytosol] + H+ [cytosol] + Phenylacetaldehyde [cytosol] + Phosphate [cytosol] | several | - | k141_13_16 | -
Urea transport via ABC system (periplasm) | ATP [cytosol] + H2O [cytosol] + Urea [periplasm] → ADP [cytosol] + H+ [cytosol] + Phosphate [cytosol] + Urea [cytosol] | several | - | k141_31_44 and k141_31_45 and k141_31_47 | -

Genes: k141_19_100, k141_13_16, k141_31_44, k141_31_45, k141_31_47

Subsystem: Transport, ABC system